One subsystem of Streptococcus_vestibularis (ChildrenGutMicrobialGEMs), a genome-scale metabolic model of Streptococcus vestibularis: 16 reactions.

1. O-Acetyl-L-homoserine acetate-lyase (adding methanethiol), EC 2.5.1.49
   O-Acetyl-L-homoserine + H2S → H+ + Acetate + Homocysteine  (cytosol)

2. O-Acetyl-L-homoserine succinate-lyase (adding cysteine), EC 2.5.1.48
   O-Acetyl-L-homoserine + L-Cysteine ⇌ Acetate + Cystathionine  (cytosol)

3. 5-Methyltetrahydropteroyltri-L-glutamate:L-homocysteine, EC 2.1.1.14
   Homocysteine + 5-Methyltetrahydropteroyltri-L-glutamate ⇌ L-Methionine + Tetrahydropteroyltri-L-glutamate  (cytosol)

4. ATP:L-methione S-adenosyltransferase, EC 2.5.1.6
   ATP + L-Methionine + H2O → PPi + Phosphate + S-Adenosyl-L-methionine  (cytosol)

5. S-Adenosyl-L-methionine:L-homocysteine S-methyltransferase, EC 2.1.1.10
   Homocysteine + S-Adenosyl-L-methionine → H+ + L-Methionine + S-Adenosyl-homocysteine  (cytosol)

6. S-Adenosyl-L-homocysteine homocysteinylribohydrolase, EC 3.2.2.9
   H2O + S-Adenosyl-homocysteine ⇌ Adenine + S-Ribosylhomocysteine  (cytosol)

7. Methylthioadenosine methylthioribohydrolase, EC 3.2.2.16
   H2O + 5-Methylthioadenosine ⇌ Adenine + 5-Methylthio-D-ribose  (cytosol)

8. 2-keto-4-methylthiobutyrate transamination, EC 2.6.1.5
   L-Glutamate + 4-methylthio 2-oxobutyrate ⇌ L-Methionine + 2-Oxoglutarate  (cytosol)

9. L-methionine:oxidized-thioredoxin S-oxidoreductase, EC 1.8.4.13
   trdox + L-Methionine + H2O ⇌ trdrd + L-Methionine S-oxide  (cytosol)

10. O-Acetyl-L-homoserine acetate-lyase (adding methanethiol), EC 2.5.1.49
   O-Acetyl-L-homoserine + H2S2O3 + trdrd → Acetate + trdox + Homocysteine + Sulfite  (cytosol)

11. 5-Methyltetrahydrofolate:L-homocysteine S-methyltransferase, EC 2.1.1.13
   Homocysteine + 5-Methyltetrahydrofolate → L-Methionine + Tetrahydrofolate  (cytosol)
   Genes: unknown gene

12. Succinyl-CoA:L-homoserine O-succinyltransferase, EC 2.3.1.46
   L-Homoserine + Succinyl-CoA → CoA + O-Succinyl-L-homoserine  (cytosol)

13. O-Succinyl-L-homoserine succinate-lyase (adding cysteine), EC 2.5.1.48
   H2O + O-Succinyl-L-homoserine → H+ + NH3 + 2-Oxobutyrate + Succinate  (cytosol)

14. O-Succinyl-L-homoserine succinate-lyase (adding cysteine), EC 2.5.1.-
   H2S + O-Succinyl-L-homoserine → H+ + Homocysteine + Succinate  (cytosol)

15. serine O-acetyltransferase, EC 2.3.1.30
   Acetyl-CoA + L-Serine → CoA + O-Acetyl-L-serine  (cytosol)

16. O3-Acetyl-L-serine acetate-lyase (adding hydrogen sulfide), EC 2.5.1.47
   H2S + O-Acetyl-L-serine → H+ + Acetate + L-Cysteine  (cytosol)

Subsystem: Cysteine and methionine metabolism